iECB_1328 (pascalaldo/bigg_models_data): Anaplerotic Reactions
Organism: an organism or community that the file does not name
8 reactions and 10 genes.
The model file names no subsystems; reactions are grouped by the subsystem or pathway that their identifiers have in BiGG, VMH, KEGG or MetaCyc, so a group may be only a fragment of its pathway.

- Isocitrate => Glyoxylate + Succinate in the cytosol. Isocitrate lyase (EC 4.1.3.1), encoded by ECB_03887.
- Acetyl-CoA + Glyoxylate + H2O => CoA + H+ + L-Malate in the cytosol. malate synthase (EC 2.3.3.9), encoded by ECB_03886 or ECB_02844.
- L-Malate + NAD+ => CO2 + NADH + Pyruvate in the cytosol. malic enzyme (NAD) (EC 1.1.1.38, 1.1.1.39), encoded by ECB_01437.
- L-Malate + NADP+ => CO2 + NADPH + Pyruvate in the cytosol. malic enzyme (NADP) (EC 1.1.1.40), encoded by ECB_02354.
- H2O + Diphosphate => H+ + 2 Phosphate in the cytosol. inorganic diphosphatase (EC 3.6.1.1), encoded by ECB_02594 or ECB_04095 or ECB_02394.
- H2O + Inorganic triphosphate => H+ + Phosphate + Diphosphate in the cytosol. inorganic triphosphatase (EC 3.6.1.25), encoded by ECB_02394 or ECB_02594.
- CO2 + H2O + Phosphoenolpyruvate => H+ + Oxaloacetate + Phosphate in the cytosol. phosphoenolpyruvate carboxylase (EC 4.1.1.31), encoded by ECB_03841.
- ATP + Oxaloacetate => ADP + CO2 + Phosphoenolpyruvate in the cytosol. phosphoenolpyruvate carboxykinase (EC 4.1.1.49), encoded by ECB_03255.

Genes: ECB_03887, ECB_03886, ECB_02844, ECB_01437, ECB_02354, ECB_02594, ECB_04095, ECB_02394, ECB_03841, ECB_03255